Organism: Escherichia coli
Category: Metabolite Pathway / Metabolic

Reactions
1. Dihydroxyacetone phosphate + Hydrogen Ion + NADPH => NADP + Glycerol 3-phosphate; catalyst: glycerol-3-phosphate dehydrogenase (aerobic) (gpsA); EC 1.1.1.94
2. Acyl carrier protein (acpP) + Glycerol 3-phosphate => Acyl carrier protein (acpP) + LPA(18:1(9Z)/0:0); catalyst: Glycerol-3-phosphate acyltransferase (plsB)
3. LPA(18:1(9Z)/0:0) + Stearoyl-CoA => Coenzyme A + DG(19:1(9Z)/18:1(9Z)/0:0); catalyst: 1-acyl-sn-glycerol-3-phosphate acyltransferase (plsC)
4. Cytidine triphosphate + Hydrogen Ion + DG(19:1(9Z)/18:1(9Z)/0:0) => CDP-DG(19:1(9Z)/18:1(9Z)) + Pyrophosphate; catalyst: Phosphatidate cytidylyltransferase (cdsA)
5. CDP-DG(19:1(9Z)/18:1(9Z)) + Glycerol 3-phosphate => Cytidine monophosphate + Hydrogen Ion + PGP(18:1(9Z)/18:1(9Z)); catalyst: CDP-diacylglycerol--glycerol-3-phosphate 3-phosphatidyltransferase (pgsA)
6. CDP-DG(19:1(9Z)/18:1(9Z)) + L-Serine => Cytidine monophosphate + Hydrogen Ion + PS(19:iso/18:1(9Z)); catalyst: CDP-diacylglycerol--serine O-phosphatidyltransferase (pssA)
7. Acyl carrier protein (acpP) + LPA(18:1(9Z)/0:0) => Acyl carrier protein (acpP) + DG(19:1(9Z)/18:1(9Z)/0:0); catalyst: 1-acyl-sn-glycerol-3-phosphate acyltransferase (plsC)
8. Octadecenoyl-CoA (N-C18:1CoA) + Glycerol 3-phosphate => Coenzyme A + LPA(18:1(9Z)/0:0); catalyst: Glycerol-3-phosphate acyltransferase (plsB)
9. Water + PGP(15:0/17:0cycw7c) => Phosphate + PG(15:0/17:0cycw7c); catalyst: phosphatidylglycerophosphatase (pgpB, pgpA); EC 3.1.3.27
10. Hydrogen Ion + PS(17:0/16:0) => PE(15:0/17:0cycw7c) + Carbon dioxide; catalyst: Phosphatidylserine decarboxylase proenzyme (psd)
11. PE(15:0/17:0cycw7c) + PG(15:0/17:0cycw7c) => Ethanolamine + CL(17:0cycw7c/15:0cyclo/17:0cycw7c/15:0cyclo); catalyst: cardiolipin synthase c (clsC)

Linked pathways
glycolysis and pyruvate dehydrogenase (SMP00807)

Proteins
1-acyl-sn-glycerol-3-phosphate acyltransferase (plsC, P26647); Glycerol-3-phosphate dehydrogenase [NAD(P)+] (gpsA, P0A6S7); Phosphatidylglycerophosphatase A (pgpA, P18200); CDP-diacylglycerol--serine O-phosphatidyltransferase (pssA, P23830); Acyl carrier protein (acpP, P0A6A8); Glycerol-3-phosphate acyltransferase (plsB, P0A7A7); CDP-diacylglycerol--glycerol-3-phosphate 3-phosphatidyltransferase (pgsA, P0ABF8); cardiolipin synthase c (clsC, P75919); Phosphatidate cytidylyltransferase (cdsA, P0ABG1); Phosphatidylserine decarboxylase proenzyme (psd, P0A8K1); Phosphatidylglycerophosphatase B (pgpB, P0A924)

Metabolites
CDP-DG(19:1(9Z)/18:1(9Z)); CL(17:0cycw7c/15:0cyclo/17:0cycw7c/15:0cyclo); Carbon dioxide; Coenzyme A; Cytidine monophosphate; Cytidine triphosphate; DG(19:1(9Z)/18:1(9Z)/0:0); Dihydroxyacetone phosphate; Ethanolamine; Glycerol 3-phosphate; Hydrogen Ion; L-Serine; LPA(18:1(9Z)/0:0); NADP; NADPH; Octadecenoyl-CoA (N-C18:1CoA); PE(15:0/17:0cycw7c); PG(15:0/17:0cycw7c); PGP(15:0/17:0cycw7c); PGP(18:1(9Z)/18:1(9Z)); PS(17:0/16:0); PS(19:iso/18:1(9Z)); Phosphate; Pyrophosphate; Stearoyl-CoA; Water

Description
Phospholipids are membrane components in E. coli. The major phospholipids of E. coli are phosphatidylethanolamine, phosphatidylglycerol, and cardiolipin. All phospholipids contain sn-glycerol-3-phosphate esterified with fatty acids at the sn-1 and sn-2 positions. The reaction starts from a glycerone phosphate (dihydroxyacetone phosphate) produced in glycolysis. The glycerone phosphate is transformed into an sn-glycerol 3-phosphate (glycerol 3 phosphate) by NADPH-driven glycerol-3-phosphate dehydrogenase. sn-Glycerol 3-phosphate is transformed to a 1-acyl-sn-glycerol 3-phosphate (lysophosphatidic acid). This can be achieved by an sn-glycerol-3-phosphate acyltransferase that interacts either with a long-chain acyl-CoA or with an acyl-[acp]. The 1-acyl-sn-glycerol 3-phosphate is transformed into a 1,2-diacyl-sn-glycerol 3-phosphate (phosphatidic acid) through a 1-acylglycerol-3-phosphate O-acyltransferase. This compound is then converted into a CPD-diacylglycerol through a CTP phosphatidate cytididyltransferase. CPD-diacylglycerol can be transformed either into an L-1-phosphatidylserine or an L-1-phosphatidylglycerol-phosphate through a phosphatidylserine synthase or a phosphatidylglycerophosphate synthase, respectively. The L-1-phosphatidylserine transforms into L-1-phosphatidylethanolamine through a phosphatidylserine decarboxylase. On the other hand, L-1-phosphatidylglycerol-phosphate gets transformed into an L-1-phosphatidyl-glycerol through a phosphatidylglycerophosphatase. These 2 products combine to produce a cardiolipin and an ethanolamine. The L-1 phosphatidyl-glycerol can also interact with cardiolipin synthase resulting in a glycerol and a cardiolipin.

References
PMID 26443744, PMID 8041620, PMID 9278503, PMID 16738553, PMID 10074094, PMID 6251087, PMID 6997313, PMID 1557036, PMID 2995358, PMID 2002065, PMID 9205837, PMID 3042771, PMID 7610040, PMID 3003065, PMID 8195097, PMID 9097040, PMID 2846511, PMID 8940025

Pathway: Phospholipid Biosynthesis CL(17:0cycw7/15:0cycw5/17:0cycw7/15:0cycw5) (SMP0001670, PW001655)